Carbon metabolism - Williamsia herbipolensis
KEGG pathway whr01200
Organism: Williamsia herbipolensis (Prokaryotes > Bacteria > Actinomycetota > Williamsia)
Projected from a reference pathway through KEGG orthologs, so not all of it need apply to this organism.
Class: Pathway map

Pentose phosphate pathway (Pentose phosphate cycle) (module M00004, complete in this genome)
Step 1: beta-D-Glucose 6-phosphate => D-Glucono-1,5-lactone 6-phosphate. beta-D-Glucose 6-phosphate + NADP+ <=> D-Glucono-1,5-lactone 6-phosphate + NADPH + H+ (R02736, EC 1.1.1.363, 1.1.1.49). Catalysed by glucose-6-phosphate 1-dehydrogenase: zwf (OG579_01985), OG579_02630, zwf (OG579_03860). Alternatively: beta-D-Glucose 6-phosphate + NAD+ <=> D-Glucono-1,5-lactone 6-phosphate + NADH + H+ (R10907, EC 1.1.1.363). Catalysed by glucose-6-phosphate 1-dehydrogenase: zwf, OG579_02630.
Step 2: D-Glucono-1,5-lactone 6-phosphate => 6-Phospho-D-gluconate. D-Glucono-1,5-lactone 6-phosphate + H2O <=> 6-Phospho-D-gluconate (R02035, EC 3.1.1.31). Catalysed by 6-phosphogluconolactonase: pgl (OG579_01975).
Step 3: 6-Phospho-D-gluconate => D-Ribulose 5-phosphate. 6-Phospho-D-gluconate + NADP+ <=> D-Ribulose 5-phosphate + CO2 + NADPH + H+ (R01528, EC 1.1.1.44). Catalysed by 6-phosphogluconate dehydrogenase: gndA (OG579_03155), gnd (OG579_12190). Alternatively: 6-Phospho-D-gluconate + NAD+ <=> D-Ribulose 5-phosphate + CO2 + NADH + H+ (R10221, EC 1.1.1.343). Catalysed by 6-phosphogluconate dehydrogenase: gndA, gnd.
Step 4: D-Ribulose 5-phosphate <=> D-Xylulose 5-phosphate (R01529, EC 5.1.3.1). Catalysed by ribulose-phosphate 3-epimerase: rpe (OG579_01890).
Step 5: From the product of step 3: D-Ribulose 5-phosphate <=> D-Ribose 5-phosphate. D-Ribose 5-phosphate <=> D-Ribulose 5-phosphate (R01056, EC 5.3.1.6). Catalysed by ribose 5-phosphate isomerase B: OG579_00380.
Step 6: D-Ribose 5-phosphate + D-Xylulose 5-phosphate <=> Sedoheptulose 7-phosphate + D-Glyceraldehyde 3-phosphate. Sedoheptulose 7-phosphate + D-Glyceraldehyde 3-phosphate <=> D-Ribose 5-phosphate + D-Xylulose 5-phosphate (R01641, EC 2.2.1.1). Catalysed by transketolase: tkt (OG579_01995), OG579_06115, OG579_06120.
Step 7: Sedoheptulose 7-phosphate + D-Glyceraldehyde 3-phosphate <=> D-Erythrose 4-phosphate + D-Fructose 6-phosphate (R08575, EC 2.2.1.2). Catalysed by transaldolase: tal (OG579_01990), tal (OG579_14900).
Step 8: D-Erythrose 4-phosphate + D-Xylulose 5-phosphate <=> D-Fructose 6-phosphate + D-Glyceraldehyde 3-phosphate. D-Fructose 6-phosphate + D-Glyceraldehyde 3-phosphate <=> D-Erythrose 4-phosphate + D-Xylulose 5-phosphate (R01067, EC 2.2.1.1). Catalysed by transketolase: tkt, OG579_06115, OG579_06120.
Step 9: D-Fructose 6-phosphate <=> alpha-D-Glucose 6-phosphate. alpha-D-Glucose 6-phosphate <=> D-Fructose 6-phosphate (R13199, EC 5.3.1.9). Catalysed by glucose-6-phosphate isomerase: pgi (OG579_19505).
Step 10: alpha-D-Glucose 6-phosphate <=> beta-D-Glucose 6-phosphate (R02739, EC 5.3.1.9). Catalysed by glucose-6-phosphate isomerase: pgi.

Glycolysis (Embden-Meyerhof pathway), glucose => pyruvate (module M00001, complete in this genome)
Step 1: alpha-D-Glucose => alpha-D-Glucose 6-phosphate. ATP + alpha-D-Glucose <=> ADP + alpha-D-Glucose 6-phosphate (R01786, EC 2.7.1.2). Catalysed by glucokinase: OG579_04425, OG579_06145, OG579_18735. Alternatively: Polyphosphate + alpha-D-Glucose <=> Polyphosphate + alpha-D-Glucose 6-phosphate (R02189, EC 2.7.1.63). Catalysed by polyphosphate glucokinase: OG579_01395.
Step 2: alpha-D-Glucose 6-phosphate <=> D-Fructose 6-phosphate. Reaction R13199 (pgi), as in step 9 of module M00004.
Step 3: D-Fructose 6-phosphate => D-Fructose 1,6-bisphosphate. ATP + D-Fructose 6-phosphate <=> ADP + D-Fructose 1,6-bisphosphate (R00756, EC 2.7.1.11). Catalysed by ATP-dependent phosphofructokinase / diphosphate-dependent phosphofructokinase: OG579_05590.
Step 4: D-Fructose 1,6-bisphosphate <=> Glycerone phosphate + D-Glyceraldehyde 3-phosphate (R01068, EC 4.1.2.13). Catalysed by fructose-bisphosphate aldolase, class II: fbaA (OG579_09835).
Step 5: Glycerone phosphate <=> D-Glyceraldehyde 3-phosphate. D-Glyceraldehyde 3-phosphate <=> Glycerone phosphate (R01015, EC 5.3.1.1). Catalysed by triosephosphate isomerase (TIM): tpiA (OG579_01955).
Step 6: D-Glyceraldehyde 3-phosphate <=> 3-Phospho-D-glyceroyl phosphate. D-Glyceraldehyde 3-phosphate + Orthophosphate + NAD+ <=> 3-Phospho-D-glyceroyl phosphate + NADH + H+ (R01061, EC 1.2.1.12). Catalysed by glyceraldehyde 3-phosphate dehydrogenase (phosphorylating): gap (OG579_01945).
Step 7: 3-Phospho-D-glyceroyl phosphate <=> 3-Phospho-D-glycerate. ATP + 3-Phospho-D-glycerate <=> ADP + 3-Phospho-D-glyceroyl phosphate (R01512, EC 2.7.2.3). Catalysed by phosphoglycerate kinase: OG579_01950.
Step 8: 3-Phospho-D-glycerate <=> 2-Phospho-D-glycerate. 2-Phospho-D-glycerate <=> 3-Phospho-D-glycerate (R01518, EC 5.4.2.11). Catalysed by 2,3-bisphosphoglycerate-dependent phosphoglycerate mutase: OG579_08945.
Step 9: 2-Phospho-D-glycerate <=> Phosphoenolpyruvate. 2-Phospho-D-glycerate <=> Phosphoenolpyruvate + H2O (R00658, EC 4.2.1.11). Catalysed by enolase 1/2/3: eno (OG579_20510).
Step 10: Phosphoenolpyruvate => Pyruvate. ATP + Pyruvate <=> ADP + Phosphoenolpyruvate (R00200, EC 2.7.1.40). Catalysed by pyruvate kinase: pyk (OG579_03940).

Citrate cycle (TCA cycle, Krebs cycle) (module M00009, complete in this genome)
Step 1: Acetyl-CoA + Oxaloacetate <=> Citrate. Citrate + CoA <=> Acetyl-CoA + H2O + Oxaloacetate (R00351, EC 2.3.3.1). Catalysed by citrate synthase: OG579_07940, OG579_07945, OG579_18640, OG579_18720.
Step 2: Citrate => Isocitrate. Citrate <=> cis-Aconitate + H2O (R01325, EC 4.2.1.3). Catalysed by aconitate hydratase: OG579_02115. Then: Isocitrate <=> cis-Aconitate + H2O (R01900, EC 4.2.1.3). Catalysed by aconitate hydratase: OG579_02115. Alternatively: Citrate <=> Isocitrate (R01324, EC 4.2.1.3). Catalysed by aconitate hydratase: OG579_02115.
Step 3: Isocitrate => 2-Oxoglutarate. Isocitrate + NADP+ <=> Oxalosuccinate + NADPH + H+ (R01899, EC 1.1.1.42). Catalysed by isocitrate dehydrogenase: OG579_18310. Then: Oxalosuccinate <=> 2-Oxoglutarate + CO2 (R00268, EC 1.1.1.42). Catalysed by isocitrate dehydrogenase: OG579_18310. Alternatively: Isocitrate + NADP+ <=> 2-Oxoglutarate + CO2 + NADPH + H+ (R00267, EC 1.1.1.42). Catalysed by isocitrate dehydrogenase: OG579_18310.
Step 4: 2-Oxoglutarate + Enzyme N6-(lipoyl)lysine => [Dihydrolipoyllysine-residue succinyltransferase] S-succinyldihydrolipoyllysine. 2-Oxoglutarate + Thiamin diphosphate <=> 3-Carboxy-1-hydroxypropyl-ThPP + CO2 (R00621, EC 1.2.4.2). Catalysed by multifunctional 2-oxoglutarate metabolism enzyme: OG579_21725. Then: 3-Carboxy-1-hydroxypropyl-ThPP + Enzyme N6-(lipoyl)lysine <=> [Dihydrolipoyllysine-residue succinyltransferase] S-succinyldihydrolipoyllysine + Thiamin diphosphate (R03316, EC 1.2.4.2). Catalysed by multifunctional 2-oxoglutarate metabolism enzyme: OG579_21725. Alternatively: 2-Oxoglutarate + Enzyme N6-(lipoyl)lysine <=> [Dihydrolipoyllysine-residue succinyltransferase] S-succinyldihydrolipoyllysine + CO2 (R01700, EC 1.2.4.2). Catalysed by multifunctional 2-oxoglutarate metabolism enzyme: OG579_21725.
Step 5: [Dihydrolipoyllysine-residue succinyltransferase] S-succinyldihydrolipoyllysine => Succinyl-CoA + Enzyme N6-(dihydrolipoyl)lysine. Succinyl-CoA + Enzyme N6-(dihydrolipoyl)lysine <=> CoA + [Dihydrolipoyllysine-residue succinyltransferase] S-succinyldihydrolipoyllysine (R02570, EC 2.3.1.61). Catalysed by multifunctional 2-oxoglutarate metabolism enzyme: OG579_21725.
Step 6: Enzyme N6-(dihydrolipoyl)lysine => Enzyme N6-(lipoyl)lysine. Enzyme N6-(dihydrolipoyl)lysine + NAD+ <=> Enzyme N6-(lipoyl)lysine + NADH + H+ (R07618, EC 1.8.1.4). Catalysed by dihydrolipoyl dehydrogenase: lpdA (OG579_16610).
Step 7: Succinyl-CoA <=> Succinate. ATP + Succinate + CoA <=> ADP + Orthophosphate + Succinyl-CoA (R00405, EC 6.2.1.5). Catalysed by succinyl-CoA synthetase alpha subunit: sucD (OG579_19565); succinyl-CoA synthetase beta subunit: sucC (OG579_19560).
Step 8: Succinate <=> Fumarate. Quinone + Succinate <=> Hydroquinone + Fumarate (R02164, EC 1.3.5.1). Catalysed by succinate dehydrogenase flavoprotein subunit: sdhA (OG579_21250); succinate dehydrogenase iron-sulfur subunit: OG579_21245; succinate dehydrogenase cytochrome b subunit: sdhC (OG579_21260); succinate dehydrogenase membrane anchor subunit: OG579_21255.
Step 9: Fumarate <=> (S)-Malate. (S)-Malate <=> Fumarate + H2O (R01082, EC 4.2.1.2). Catalysed by fumarate hydratase, class II: OG579_20825.
Step 10: (S)-Malate => Oxaloacetate. (S)-Malate + Quinone <=> Oxaloacetate + Hydroquinone (R00361, EC 1.1.5.4). Catalysed by malate dehydrogenase (quinone): mqo (OG579_00840).

Glycine cleavage system (module M00621, complete in this genome)
Step 1: Glycine + Lipoylprotein <=> [Protein]-S8-aminomethyldihydrolipoyllysine + CO2 (R03425, EC 1.4.4.2). Catalysed by glycine cleavage system P protein (glycine dehydrogenase): gcvP (OG579_03190).
Step 2: [Protein]-S8-aminomethyldihydrolipoyllysine + Tetrahydrofolate <=> Dihydrolipoylprotein + 5,10-Methylenetetrahydrofolate + Ammonia (R04125, EC 2.1.2.10). Catalysed by glycine cleavage system T protein (aminomethyltransferase): gcvT (OG579_04570).
Step 3: Dihydrolipoylprotein => Lipoylprotein. Dihydrolipoylprotein + NAD+ <=> Lipoylprotein + NADH + H+ (R03815, EC 1.8.1.4). Catalysed by dihydrolipoyl dehydrogenase: lpdA.
Step 4: From the substrate of step 2: Glycine + Tetrahydrofolate => Ammonia + 5,10-Methylenetetrahydrofolate. Glycine + Tetrahydrofolate + NAD+ <=> 5,10-Methylenetetrahydrofolate + Ammonia + CO2 + NADH + H+ (R01221, EC 1.4.1.27). Catalysed by glycine cleavage system P protein (glycine dehydrogenase): gcvP; dihydrolipoyl dehydrogenase: lpdA; glycine cleavage system T protein (aminomethyltransferase): gcvT; glycine cleavage system H protein: gcvH (OG579_03215).

Serine biosynthesis, glycerate-3P => serine (module M00020, complete in this genome)
Step 1: 3-Phospho-D-glycerate => 3-Phosphonooxypyruvate. 3-Phospho-D-glycerate + NAD+ <=> 3-Phosphonooxypyruvate + NADH + H+ (R01513, EC 1.1.1.95). Catalysed by D-3-phosphoglycerate dehydrogenase / 2-oxoglutarate reductase: serA (OG579_05480).
Step 2: 3-Phosphonooxypyruvate => O-Phospho-L-serine. O-Phospho-L-serine + 2-Oxoglutarate <=> 3-Phosphonooxypyruvate + L-Glutamate (R04173, EC 2.6.1.52). Catalysed by phosphoserine aminotransferase: serC (OG579_18615).
Step 3: O-Phospho-L-serine => L-Serine. O-Phospho-L-serine + H2O <=> L-Serine + Orthophosphate (R00582, EC 3.1.3.3). Catalysed by phosphoserine phosphatase: serB (OG579_05785); phosphoserine phosphatase: OG579_09660.

Propanoyl-CoA metabolism, propanoyl-CoA => succinyl-CoA (module M00741, complete in this genome)
Step 1: Propanoyl-CoA => (S)-Methylmalonyl-CoA. ATP + Propanoyl-CoA + HCO3- <=> ADP + Orthophosphate + (S)-Methylmalonyl-CoA (R01859, EC 6.4.1.3). Catalysed by acetyl-CoA/propionyl-CoA/long-chain acyl-CoA carboxylase, biotin carboxylase, biotin carboxyl carrier protein: OG579_21395; acetyl-CoA/propionyl-CoA carboxylase carboxyl transferase subunit: OG579_04825; propionyl-CoA/long-chain acyl-CoA carboxylase carboxyl transferase subunit: OG579_21510; acyl-CoA carboxylase epsilon subunit: OG579_21505.
Step 2: (S)-Methylmalonyl-CoA => (R)-Methylmalonyl-CoA. (R)-Methylmalonyl-CoA <=> (S)-Methylmalonyl-CoA (R02765, EC 5.1.99.1). Catalysed by methylmalonyl-CoA/ethylmalonyl-CoA epimerase: mce (OG579_00045).
Step 3: (R)-Methylmalonyl-CoA <=> Succinyl-CoA (R00833, EC 5.4.99.2). Catalysed by methylmalonyl-CoA mutase: OG579_02200, scpA (OG579_02205).

Cysteine biosynthesis, serine => cysteine (module M00021, complete in this genome)
Step 1: L-Serine => O-Acetyl-L-serine. L-Serine + Acetyl-CoA <=> O-Acetyl-L-serine + CoA (R00586, EC 2.3.1.30). Catalysed by serine O-acetyltransferase: OG579_02785.
Step 2: O-Acetyl-L-serine + Hydrogen sulfide => L-Cysteine. O-Acetyl-L-serine + Hydrogen sulfide <=> L-Cysteine + Acetate (R00897, EC 2.5.1.47). Catalysed by cysteine synthase: OG579_08645.

Phosphate acetyltransferase-acetate kinase pathway, acetyl-CoA => acetate (module M00579, complete in this genome)
Step 1: Acetyl-CoA <=> Acetyl phosphate. Acetyl-CoA + Orthophosphate <=> CoA + Acetyl phosphate (R00230, EC 2.3.1.8). Catalysed by phosphate acetyltransferase: pta (OG579_16045).
Step 2: Acetyl phosphate <=> Acetate. ATP + Acetate <=> ADP + Acetyl phosphate (R00315, EC 2.7.2.1). Catalysed by acetate kinase: OG579_16050.

Reductive pentose phosphate cycle (Calvin cycle) (module M00165, partly present)
Step 1: CO2 + D-Ribulose 1,5-bisphosphate => 3-Phospho-D-glycerate. Reaction R00024. No gene is listed for this step.
Step 2: 3-Phospho-D-glycerate <=> 3-Phospho-D-glyceroyl phosphate. Reaction R01512 (OG579_01950), as in step 7 of module M00001.
Step 3: 3-Phospho-D-glyceroyl phosphate <=> D-Glyceraldehyde 3-phosphate. Reaction R01061 (gap), as in step 6 of module M00001.
Step 4: D-Glyceraldehyde 3-phosphate <=> Glycerone phosphate. Reaction R01015 (tpiA), as in step 5 of module M00001.
Step 5: D-Glyceraldehyde 3-phosphate + Glycerone phosphate <=> D-Fructose 1,6-bisphosphate. Reaction R01068 (fbaA), as in step 4 of module M00001.
Step 6: D-Fructose 1,6-bisphosphate => D-Fructose 6-phosphate. D-Fructose 1,6-bisphosphate + H2O <=> D-Fructose 6-phosphate + Orthophosphate (R00762, EC 3.1.3.11). Catalysed by fructose-1,6-bisphosphatase II: glpX (OG579_20830).
Step 7: D-Fructose 6-phosphate + D-Glyceraldehyde 3-phosphate <=> D-Erythrose 4-phosphate + D-Xylulose 5-phosphate. Reaction R01067 (tkt, OG579_06115, OG579_06120), as in step 8 of module M00004.
Step 8: D-Erythrose 4-phosphate + Glycerone phosphate => Sedoheptulose 1,7-bisphosphate. Sedoheptulose 1,7-bisphosphate <=> Glycerone phosphate + D-Erythrose 4-phosphate (R01829, EC 4.1.2.13). Catalysed by fructose-bisphosphate aldolase, class II: fbaA.
Step 9: From the product of step 7: D-Erythrose 4-phosphate + D-Fructose 6-phosphate <=> Sedoheptulose 7-phosphate + D-Glyceraldehyde 3-phosphate. Reaction R08575 (tal), as in step 7 of module M00004.
Step 10: From the product of step 8: Sedoheptulose 1,7-bisphosphate => Sedoheptulose 7-phosphate. Reaction R01845. No gene is listed for this step.
Step 11: Sedoheptulose 7-phosphate + D-Glyceraldehyde 3-phosphate <=> D-Ribose 5-phosphate + D-Xylulose 5-phosphate. Reaction R01641 (tkt, OG579_06115, OG579_06120), as in step 6 of module M00004.
Step 12: D-Ribose 5-phosphate <=> D-Ribulose 5-phosphate. Reaction R01056 (OG579_00380), as in step 5 of module M00004.
Step 13: From the product of step 11: D-Xylulose 5-phosphate <=> D-Ribulose 5-phosphate. Reaction R01529 (rpe), as in step 4 of module M00004.
Step 14: D-Ribulose 5-phosphate => D-Ribulose 1,5-bisphosphate. Reaction R01523. No gene is listed for this step.

Glyoxylate cycle (module M00012, partly present)
Step 1: Acetyl-CoA + Oxaloacetate <=> Citrate. Reaction R00351 (OG579_07940, OG579_07945, OG579_18640, OG579_18720), as in step 1 of module M00009.
Step 2: Citrate => cis-Aconitate. Reaction R01325 (OG579_02115), as in step 2 of module M00009.
Step 3: cis-Aconitate => Isocitrate. Reaction R01900 (OG579_02115), as in step 2 of module M00009.
Step 4: Isocitrate => Glyoxylate. Isocitrate <=> Succinate + Glyoxylate (R00479, EC 4.1.3.1). Catalysed by isocitrate/methylisocitrate lyase: aceA (OG579_16645).
Step 5: Acetyl-CoA + Glyoxylate <=> (S)-Malate. (S)-Malate + CoA <=> Acetyl-CoA + H2O + Glyoxylate (R00472, EC 2.3.3.9). Catalysed by malate synthase: OG579_03180.
Step 6: (S)-Malate <=> Oxaloacetate. Reaction R00342. No gene is listed for this step.

Further reactions
* Acetyl-CoA => Malonyl-CoA. ATP + Acetyl-CoA + HCO3- <=> ADP + Orthophosphate + Malonyl-CoA (R00742, EC 6.4.1.2). Catalysed by acetyl-CoA carboxylase biotin carboxyl carrier protein: OG579_06865; acetyl-CoA/propionyl-CoA/long-chain acyl-CoA carboxylase, biotin carboxylase, biotin carboxyl carrier protein: OG579_21395; acetyl-CoA/propionyl-CoA carboxylase carboxyl transferase subunit: OG579_04825.
* 3-Hydroxypropionyl-CoA => Propenoyl-CoA. 3-Hydroxypropionyl-CoA <=> Propenoyl-CoA + H2O (R03045, EC 4.2.1.17). Catalysed by 3-hydroxyacyl-CoA dehydrogenase / enoyl-CoA hydratase / 3-hydroxybutyryl-CoA epimerase: OG579_10995.
* Crotonoyl-CoA <=> (S)-3-Hydroxybutanoyl-CoA. (S)-3-Hydroxybutanoyl-CoA <=> Crotonoyl-CoA + H2O (R03026, EC 4.2.1.17). Catalysed by 3-hydroxyacyl-CoA dehydrogenase / enoyl-CoA hydratase / 3-hydroxybutyryl-CoA epimerase: OG579_10995.
* (S)-3-Hydroxybutanoyl-CoA <=> Acetoacetyl-CoA. (S)-3-Hydroxybutanoyl-CoA + NAD+ <=> Acetoacetyl-CoA + NADH + H+ (R01975, EC 1.1.1.35). Catalysed by 3-hydroxyacyl-CoA dehydrogenase / enoyl-CoA hydratase / 3-hydroxybutyryl-CoA epimerase: OG579_10995.
* Acetoacetyl-CoA <=> Acetyl-CoA. 2 Acetyl-CoA <=> CoA + Acetoacetyl-CoA (R00238, EC 2.3.1.9). Catalysed by acetyl-CoA C-acetyltransferase: OG579_00050, OG579_09310, OG579_09330, OG579_09475, OG579_10660, OG579_11000, OG579_11760, OG579_20665.
* Phosphoenolpyruvate => Oxaloacetate. Orthophosphate + Oxaloacetate <=> H2O + Phosphoenolpyruvate + CO2 (R00345, EC 4.1.1.31). Catalysed by phosphoenolpyruvate carboxylase: ppc (OG579_01965).
* (2S)-Ethylmalonyl-CoA <=> (2R)-Ethylmalonyl-CoA (R09979, EC 5.1.99.1). Catalysed by methylmalonyl-CoA/ethylmalonyl-CoA epimerase: mce.
* Pyruvate => Oxaloacetate. ATP + Pyruvate + HCO3- <=> ADP + Orthophosphate + Oxaloacetate (R00344, EC 6.4.1.1). Catalysed by pyruvate carboxylase: OG579_10435, OG579_15320.
* Hydrogen peroxide => Oxygen. 2 Hydrogen peroxide <=> Oxygen + 2 H2O (R00009, EC 1.11.1.6). Catalysed by catalase: OG579_14260.
* Glycine => L-Serine. 5,10-Methylenetetrahydrofolate + Glycine + H2O <=> Tetrahydrofolate + L-Serine (R00945, EC 2.1.2.1). Catalysed by glycine hydroxymethyltransferase: OG579_20795.
* Acetate => Acetyl-CoA. ATP + Acetate + CoA <=> AMP + Diphosphate + Acetyl-CoA (R00235, EC 6.2.1.1). Catalysed by acetyl-CoA synthetase: OG579_07990, acs (OG579_15535).
* 10-Formyltetrahydrofolate => 5,10-Methenyltetrahydrofolate. 5,10-Methenyltetrahydrofolate + H2O <=> 10-Formyltetrahydrofolate + H+ (R01655, EC 3.5.4.9). Catalysed by methylenetetrahydrofolate dehydrogenase (NADP+) / methenyltetrahydrofolate cyclohydrolase: OG579_21125.
* 5,10-Methenyltetrahydrofolate => 5,10-Methylenetetrahydrofolate. 5,10-Methylenetetrahydrofolate + NADP+ <=> 5,10-Methenyltetrahydrofolate + NADPH (R01220, EC 1.5.1.5). Catalysed by methylenetetrahydrofolate dehydrogenase (NADP+) / methenyltetrahydrofolate cyclohydrolase: OG579_21125.
* 5,10-Methylenetetrahydrofolate => 5-Methyltetrahydrofolate. 5-Methyltetrahydrofolate + NAD+ <=> 5,10-Methylenetetrahydrofolate + NADH + H+ (R07168, EC 1.5.1.54). Catalysed by methylenetetrahydrofolate reductase (NADH): metF (OG579_04355).
* Propanoyl-CoA => Propenoyl-CoA. Propanoyl-CoA + Oxygen <=> Propenoyl-CoA + Hydrogen peroxide (R12356, EC 1.3.3.6). Catalysed by acyl-CoA oxidase: OG579_08810.
* 3-Oxopropanoate => Acetyl-CoA. 3-Oxopropanoate + CoA + NAD+ <=> Acetyl-CoA + CO2 + NADH + H+ (R00705, EC 1.2.1.18, 1.2.1.27). Catalysed by malonate-semialdehyde dehydrogenase (acetylating) / methylmalonate-semialdehyde dehydrogenase: OG579_07985.
* 3-Oxopropanoate => Acetyl-CoA. 3-Oxopropanoate + CoA + NADP+ <=> Acetyl-CoA + CO2 + NADPH + H+ (R00706, EC 1.2.1.18). Catalysed by malonate-semialdehyde dehydrogenase (acetylating) / methylmalonate-semialdehyde dehydrogenase: OG579_07985.
* D-Ribose 5-phosphate <=> 5-Phospho-alpha-D-ribose 1-diphosphate. ATP + D-Ribose 5-phosphate <=> AMP + 5-Phospho-alpha-D-ribose 1-diphosphate (R01049, EC 2.7.6.1). Catalysed by ribose-phosphate pyrophosphokinase: OG579_20360.
* Pyruvate => Acetyl-CoA. Pyruvate + CoA + NAD+ <=> Acetyl-CoA + CO2 + NADH + H+ (R00209, EC 1.2.1.104). Catalysed by pyruvate dehydrogenase E1 component: aceE (OG579_04800), OG579_14725; dihydrolipoyl dehydrogenase: lpdA; pyruvate dehydrogenase E2 component (dihydrolipoyllysine-residue acetyltransferase): sucB (OG579_04580).
* Butanoyl-CoA => Crotonoyl-CoA. Butanoyl-CoA + FAD <=> FADH2 + Crotonoyl-CoA (R01175, EC 1.3.3.6). Catalysed by acyl-CoA oxidase: OG579_08810.
* (S)-3-Hydroxybutanoyl-CoA <=> Acetoacetyl-CoA. (S)-3-Hydroxybutanoyl-CoA + NADP+ <=> Acetoacetyl-CoA + NADPH + H+ (R01976, EC 1.1.1.157). Catalysed by 3-hydroxybutyryl-CoA dehydrogenase: OG579_14670, OG579_16650.
* 2-Oxoglutarate => Succinyl-CoA. 2-Oxoglutarate + CoA + NAD+ <=> Succinyl-CoA + CO2 + NADH + H+ (R08549, EC 1.2.1.105). Catalysed by dihydrolipoyl dehydrogenase: lpdA; multifunctional 2-oxoglutarate metabolism enzyme: OG579_21725.
* alpha-D-Glucose 6-phosphate <=> beta-D-Fructose 6-phosphate (R02740, EC 5.3.1.9). Catalysed by glucose-6-phosphate isomerase: pgi.
* L-Serine => Ammonia + Pyruvate. L-Serine <=> Pyruvate + Ammonia (R00220, EC 4.3.1.19). Catalysed by threonine dehydratase: ilvA (OG579_04150), ilvA (OG579_20700).
* D-Gluconic acid => 6-Phospho-D-gluconate. ATP + D-Gluconic acid <=> ADP + 6-Phospho-D-gluconate (R01737, EC 2.7.1.12). Catalysed by gluconokinase: OG579_02275.
* Formaldehyde => Formate. S-(Hydroxymethyl)glutathione + NAD+ <=> S-Formylglutathione + NADH + H+ (R06983, EC 1.1.1.284). Catalysed by S-(hydroxymethyl)glutathione dehydrogenase / alcohol dehydrogenase: OG579_04840.
* Formamide => Formate + Ammonia. Formamide + H2O <=> Formate + Ammonia (R00524, EC 3.5.1.49). Catalysed by formamidase: OG579_16275.

Modules complete in this genome
* Serine biosynthesis, glycerate-3P => serine (M00020)
* Cysteine biosynthesis, serine => cysteine (M00021)
* Citrate cycle, first carbon oxidation, oxaloacetate => 2-oxoglutarate (M00010)
* Citrate cycle, second carbon oxidation, 2-oxoglutarate => oxaloacetate (M00011)
* Glycolysis, core module involving three-carbon compounds (M00002)
* Pentose phosphate pathway (Pentose phosphate cycle) (M00004)
* PRPP biosynthesis, ribose-5P => PRPP (M00005)
* Pentose phosphate pathway, oxidative phase, glucose-6P => ribulose-5P (M00006)
* Glycolysis (Embden-Meyerhof pathway), glucose => pyruvate (M00001)
* Pentose phosphate pathway, non-oxidative phase, fructose-6P => ribose-5P (M00007)
* Citrate cycle (TCA cycle, Krebs cycle) (M00009)
* Propanoyl-CoA metabolism, propanoyl-CoA => succinyl-CoA (M00741)
* Glycine cleavage system (M00621)
* Phosphate acetyltransferase-acetate kinase pathway, acetyl-CoA => acetate (M00579)
* Pyruvate oxidation, pyruvate => acetyl-CoA (M00307)
